Sulfur metabolism - Synechococcus elongatus PCC6301
KEGG pathway syc00920
Organism: Synechococcus elongatus PCC6301 (Prokaryotes > Bacteria > Cyanobacteriota > Synechococcus)
Projected from a reference pathway through KEGG orthologs, so not all of it need apply to this organism.
Class: Metabolism > Energy metabolism

Sulfur is an essential element for life and the metabolism of organic sulfur compounds plays an important role in the global sulfur cycle. Sulfur occurs in various oxidation states ranging from +6 in sulfate to -2 in sulfide (H2S). Sulfate reduction can occur in both an energy consuming assimilatory pathway and an energy producing dissimilatory pathway. The assimilatory pathway, which is found in a wide range of organisms, produces reduced sulfur compounds for the biosynthesis of S-containing amino acids and does not lead to direct excretion of sulfide. In the dissimilatory pathway, which is restricted to obligatory anaerobic bacterial and archaeal lineages, sulfate (or sulfur) is the terminal electron acceptor of the respiratory chain producing large quantities of inorganic sulfide. Both pathways start from the activation of sulfate by reaction with ATP to form adenylyl sulfate (APS). In the assimilatory pathway APS is converted to 3'-phosphoadenylyl sulfate (PAPS) and then reduced to sulfite, and sulfite is further reduced to sulfide by the assimilatory sulfite reductase. In the dissimilatory pathway APS is directly reduced to sulfite, and sulfite is further reduced to sulfide by the dissimilatory sulfite reductase. The capacity for oxidation of sulfur is quite widespread among bacteria and archaea, comprising phototrophs and chemolithoautotrophs. The SOX (sulfur-oxidation) system is a well-known sulfur oxidation pathway and is found in both photosynthetic and non-photosynthetic sulfur-oxidizing bacteria. Green sulfur bacteria and purple sulfur bacteria carry out anoxygenic photosynthesis with reduced sulfur compounds such as sulfide and elemental sulfur, as well as thiosulfate (in some species with the SOX system), as the electron donor for photoautotrophic growth. In some chemolithoautotrophic sulfur oxidizers (such as Thiobacillus denitrificans), it has been suggested that dissimilatory sulfur reduction enzymes operate in the reverse direction, forming a sulfur oxidation pathway from sulfite to APS and then to sulfate.

[Assimilatory sulfate reduction, sulfate => H2S (module M00176, complete in this genome)]
1. Sulfate <=> Adenylyl sulfate. ATP + Sulfate <=> Diphosphate + Adenylyl sulfate (R00529, EC 2.7.7.4). Catalysed by sulfate adenylyltransferase: met3 (syc1217_c).
2. Adenylyl sulfate => 3'-Phosphoadenylyl sulfate. ATP + Adenylyl sulfate <=> ADP + 3'-Phosphoadenylyl sulfate (R00509, EC 2.7.1.25). Catalysed by adenylylsulfate kinase: cysC (syc0603_c).
3. 3'-Phosphoadenylyl sulfate => Sulfite. Thioredoxin + 3'-Phosphoadenylyl sulfate <=> Thioredoxin disulfide + Sulfite + Adenosine 3',5'-bisphosphate (R02021, EC 1.8.4.8). Catalysed by phosphoadenosine phosphosulfate reductase: cysH (syc1600_d).
4. Sulfite <=> Hydrogen sulfide. Hydrogen sulfide + 6 Oxidized ferredoxin + 3 H2O <=> Sulfite + 6 Reduced ferredoxin + 6 H+ (R00859, EC 1.8.7.1). Catalysed by sulfite reductase (ferredoxin): sir (syc1478_c).

[Cysteine biosynthesis, serine => cysteine (module M00021, complete in this genome)]
1. L-Serine => O-Acetyl-L-serine. L-Serine + Acetyl-CoA <=> O-Acetyl-L-serine + CoA (R00586, EC 2.3.1.30). Catalysed by serine O-acetyltransferase: cysE (syc1686_c).
2. O-Acetyl-L-serine + Hydrogen sulfide => L-Cysteine. O-Acetyl-L-serine + Hydrogen sulfide <=> L-Cysteine + Acetate (R00897, EC 2.5.1.47). Catalysed by cysteine synthase: cysM (syc1337_c), cysM (syc2453_d).

[Further reactions]
- Sulfate <=> Adenylyl sulfate. ADP + Sulfate <=> Orthophosphate + Adenylyl sulfate (R00530, EC 2.7.7.5). Catalysed by sulfate adenylyltransferase (ADP) / ATP adenylyltransferase: syc0057_d.
- 3'-Phosphoadenylyl sulfate => Adenylyl sulfate. 3'-Phosphoadenylyl sulfate + H2O <=> Adenylyl sulfate + Orthophosphate (R00508, EC 3.1.3.7). Catalysed by 3'(2'), 5'-bisphosphate nucleotidase: syc0577_c, cysQ (syc1336_d).
- Thiosulfate => Sulfite. Thiosulfate + Cyanide ion <=> Sulfite + Thiocyanate (R01931, EC 2.8.1.1). Catalysed by thiosulfate/3-mercaptopyruvate sulfurtransferase: syc1679_c, syc2401_c.
- L-Homoserine => O-Succinyl-L-homoserine. Succinyl-CoA + L-Homoserine <=> CoA + O-Succinyl-L-homoserine (R01777, EC 2.3.1.46). Catalysed by homoserine O-acetyltransferase/O-succinyltransferase: metX (syc2377_c); homoserine O-succinyltransferase/O-acetyltransferase: metA (syc1142_c).

[Other genes on the map]
- sbpA (syc2404_c): sulfate transport system substrate-binding protein [K02048]
- sbpA (syc2369_d): sulfate transport system substrate-binding protein [K23163]
- sbpA (syc2409_c): sulfate transport system substrate-binding protein [K23163]
- cysU (syc2403_c): sulfate transport system permease protein [K02046]
- cysT (syc2408_c): sulfate transport system permease protein [K02046]
- cysW (syc2402_c): sulfate transport system permease protein [K02047]
- cysW (syc2405_c): sulfate transport system permease protein [K02047]
- cysA (syc2410_d): sulfate transport system ATP-binding protein [K02045; EC 7.3.2.3]

[Compounds on the reference map, across all species]
Acetate; Succinate; 3'-Phosphoadenylyl sulfate; Adenosine 3',5'-bisphosphate; Sulfate; L-Serine; Acetaldehyde; Sulfur; Sulfite; L-Cysteine; L-Homocysteine; Adenylyl sulfate; Taurine; L-Homoserine; Hydrogen sulfide; Thiosulfate; Methanethiol; Dimethyl sulfide; O-Acetyl-L-serine; O-Succinyl-L-homoserine; Trithionate; Tetrathionate; 2-(Methylthio)ethanesulfonate; S,S-Dimethyl-beta-propiothetin; 3-(Methylthio)propanoate; Dimethyl sulfone; Dimethyl sulfoxide; Methanesulfonic acid; Alkanesulfonate; S-Sulfanylglutathione; Polysulfide; 3-(Methylthio)propanoyl-CoA; 3-(Methylthio)acryloyl-CoA; Protein-trisulfide

[Modules complete in this genome]
- Cysteine biosynthesis, serine => cysteine (M00021)
- Assimilatory sulfate reduction, sulfate => H2S (M00176)

[Related pathways]
- Glycine, serine and threonine metabolism; Cysteine and methionine metabolism; Methane metabolism
